Transport, extracellular in Mycobacterium icosiumassiliensis 8WA6
Subsystem of EMBL GEMs Mycobacterium icosiumassiliensis 8WA6, a genome-scale metabolic model of Mycobacterium icosiumassiliensis 8WA6. It holds 23 reactions and 10 genes.
The model file names no subsystems; reactions are grouped by the subsystem or pathway that their identifiers have in BiGG, VMH, KEGG or MetaCyc, so a group may be only a fragment of its pathway.

1. Acetoacetate transport via proton symport
   Acetoacetate [extracellular space] + H+ [extracellular space] <-> Acetoacetate [cytosol] + H+ [cytosol]
   Genes: WP_067970924.1

2. Acetaldehyde reversible transport
   Acetaldehyde [extracellular space] <-> Acetaldehyde [cytosol]
   Genes: none (spontaneous)

3. N-acetylneuraminate proton symport
   N-Acetylneuraminate [extracellular space] + H+ [extracellular space] -> N-Acetylneuraminate [cytosol] + H+ [cytosol]
   Genes: WP_067975061.1

4. Acetate reversible transport via proton symport
   Acetate [extracellular space] + H+ [extracellular space] <-> Acetate [cytosol] + H+ [cytosol]

5. D arabinose reversible transport
   D Arabinose [extracellular space] <-> D Arabinose [cytosol]

6. Butyrate transport via proton symport, reversible
   Butyrate (n-C4:0) [extracellular space] + H+ [extracellular space] <-> Butyrate (n-C4:0) [cytosol] + H+ [cytosol]
   Genes: WP_067970924.1

7. Benzoate transport (diffusion)
   Benzoate [extracellular space] <-> Benzoate [cytosol]
   Genes: none (spontaneous)

8. CAATPS
   ATP [cytosol] + 2 Calcium [cytosol] + H2O [cytosol] -> ADP [cytosol] + Phosphate [cytosol] + 2 Calcium [extracellular space] + H+ [extracellular space]
   Genes: WP_067966546.1

9. CO2 transporter via diffusion
   CO2 [extracellular space] <-> CO2 [cytosol]
   Genes: none (spontaneous)

10. Glyceraldehyde facilitated diffusion
   D-Glyceraldehyde [extracellular space] <-> D-Glyceraldehyde [cytosol]
   Genes: WP_067973159.1

11. Glycerol transport via channel
   Glycerol [cytosol] <-> Glycerol [extracellular space]
   Genes: WP_067973159.1

12. H2O transport via diffusion
   H2O [extracellular space] <-> H2O [cytosol]
   Genes: none (spontaneous)

13. H2St
   Hydrogen sulfide [extracellular space] <-> Hydrogen sulfide [cytosol]
   Genes: none (spontaneous)

14. L-idonate transport via proton symport, reversible, EC 3.6.3
   H+ [extracellular space] + L-Idonate [extracellular space] <-> H+ [cytosol] + L-Idonate [cytosol]

15. Potassium reversible transport  via proton symport
   H+ [extracellular space] + Potassium [extracellular space] -> H+ [cytosol] + Potassium [cytosol]
   Genes: WP_067971198.1

16. Lactose transport via proton symport
   H+ [extracellular space] + Lactose [extracellular space] <-> H+ [cytosol] + Lactose [cytosol]

17. Sodium proton antiporter  HNA is 11
   Sodium [cytosol] + H+ [extracellular space] -> H+ [cytosol] + Sodium [extracellular space]
   Genes: WP_067967898.1 or WP_067967900.1 or WP_067968151.1 or WP_096867709.1

18. Ammonia reversible transport
   Ammonium [extracellular space] <-> Ammonium [cytosol]
   Genes: WP_067971768.1 (can also be spontaneous)

19. NO transport (diffusion)
   Nitric oxide [extracellular space] <-> Nitric oxide [cytosol]

20. O2 transport  diffusion
   O2 [extracellular space] <-> O2 [cytosol]
   Genes: none (spontaneous)

21. L proline reversible transport via proton symport
   H+ [extracellular space] + L-Proline [extracellular space] <-> H+ [cytosol] + L-Proline [cytosol]
   Genes: WP_067975061.1

22. Urea transport via facilitate diffusion
   Urea [extracellular space] <-> Urea [cytosol]
   Genes: WP_067973159.1

23. Xanthosine transport in via proton symport
   H+ [extracellular space] + Xanthosine [extracellular space] <-> H+ [cytosol] + Xanthosine [cytosol]

Genes: WP_067970924.1, WP_067975061.1, WP_067966546.1, WP_067973159.1, WP_067971198.1, WP_067967898.1, WP_067967900.1, WP_067968151.1, WP_096867709.1, WP_067971768.1